Gut microbiome atlas model msp_0093: Pentose phosphate pathway
Organism: [Clostridium] sp. CAG:62 (metagenomic species pangenome msp_0093)
17 reactions.
The model file names no subsystems; reactions are grouped by the subsystem or pathway that their identifiers have in BiGG, VMH, KEGG or MetaCyc, so a group may be only a fragment of its pathway.

1. ATP:D-ribose 5-phosphotransferase, EC 2.7.1.15
   ATP + D-Ribose → ADP + ribose-5-phosphate  (cytosol)

2. ATP:D-ribose-5-phosphate pyrophosphotransferase, EC 2.7.6.1
   ATP + ribose-5-phosphate → AMP + PRPP  (cytosol)

3. D-Ribose-5-phosphate ketol-isomerase, EC 5.3.1.6
   ribose-5-phosphate ⇌ D-Ribulose5-phosphate  (cytosol)

4. D-Ribulose-5-phosphate 3-epimerase, EC 5.1.3.1
   D-Ribulose5-phosphate ⇌ D-Xylulose5-phosphate  (cytosol)

5. D-Xylulose 5-phosphate D-glyceraldehyde-3-phosphate-lyase, EC 4.1.2.9
   Phosphate + H+ + D-Xylulose5-phosphate → H2O + Glyceraldehyde3-phosphate + Acetylphosphate  (cytosol)

6. 2-Deoxy-D-ribose-5-phosphate acetaldehyde-lyase, EC 4.1.2.4
   deoxyribose-5-phosphate ⇌ Acetaldehyde + Glyceraldehyde3-phosphate  (cytosol)

7. Sedoheptulose-7-phosphate:D-glyceraldehyde-3-phosphate, EC 2.2.1.1
   Glyceraldehyde3-phosphate + Sedoheptulose7-phosphate → ribose-5-phosphate + D-Xylulose5-phosphate  (cytosol)

8. D-Ribose 1,5-phosphomutase, EC 5.4.2.2, 5.4.2.7
   Ribose 1-phosphate ⇌ ribose-5-phosphate  (cytosol)

9. Sedoheptulose-7-phosphate:D-glyceraldehyde-3-phosphate, EC 2.2.1.2
   Glyceraldehyde3-phosphate + Sedoheptulose7-phosphate ⇌ D-fructose-6-phosphate + D-Erythrose4-phosphate  (cytosol)

10. 2-dehydro-3-deoxy-D-gluconate-6-phosphate, EC 4.1.2.14
   2-Keto-3-deoxy-6-phosphogluconate ⇌ Pyruvate + Glyceraldehyde3-phosphate  (cytosol)

11. beta-D-Glucose:NAD+ 1-oxoreductase, EC 1.1.1.47
   NAD + beta-D-Glucose ⇌ NADH + H+ + Gluconolactone  (cytosol)

12. beta-D-Glucose:NADP+ 1-oxoreductase, EC 1.1.1.47
   NADP + beta-D-Glucose ⇌ NADPH + H+ + Gluconolactone  (cytosol)

13. ATP:2-dehydro-3-deoxy-D-gluconate 6-phosphotransferase, EC 2.7.1.45
   ATP + 2-keto-3-deoxygluconate → ADP + 2-Keto-3-deoxy-6-phosphogluconate  (cytosol)

14. 6-Phospho-D-glucono-1,5-lactone lactonohydrolase, EC 3.1.1.31
   H2O + 6-phospho-D-glucono-1-5-lactone → H+ + 6-Phospho-D-gluconate  (cytosol)

15. 2-Deoxy-D-ribose 1-phosphate 1,5-phosphomutase, EC 5.4.2.7
   deoxyribose-1-phosphate ⇌ deoxyribose-5-phosphate  (cytosol)

16. Deoxyribokinase, EC 2.7.1.15
   ADP + deoxyribose-5-phosphate ⇌ ATP + Thyminose  (cytosol)

17. glycerate kinase, EC 2.7.1.31
   ATP + Glycerate → ADP + 2-Phospho-D-glycerate  (cytosol)